model_ppu4 (SystemsBioinformatics/pub-data), a genome-scale metabolic model of Pseudomonas putida KT2440: subsystems with one or two reactions

Lipoarabinomannan (LAM) biosynthesis
- GDP-D-mannose + 1-Phosphatidyl-D-myo-inositol <=> GDP + Phosphatidyl-myo-inositol monomannoside in the C 00001. R12038 (GDP-D-mannose+1-Phosphatidyl-D-myo-inositol<=>GDP+Phosphatidyl-myo-inositolmonomannoside), encoded by PP_1370.

Phenylpropanoid biosynthesis
- cis-beta-D-Glucosyl-2-hydroxycinnamate + H2O <=> cis-2-Hydroxycinnamate + D-Glucose in the C 00001. R04998 (cis-beta-D-Glucosyl-2-hydroxycinnamate+H2O<=>cis-2-Hydroxycinnamate+D-Glucose), encoded by PP_1403.
- 6-Hydroxyferuloyl-CoA <=> CoA + Scopoletin in the C 00001. R11550 (6-Hydroxyferuloyl-CoA<=>Scopoletin+CoA), no gene assigned.

Steroid degradation
- Androstenedione + Acceptor <=> Androsta-1,4-diene-3,17-dione + Reduced acceptor in the C 00001. R09884 (Androstenedione+Acceptor<=>Androsta-1,4-diene-3,17-dione+Reducedacceptor), encoded by PP_2607 or PP_2600.
- 9alpha-Hydroxyandrosta-1,4-diene-3,17-dione <=> 3-Hydroxy-9,10-secoandrosta-1,3,5(10)-triene-9,17-dione in the C 00001. R09885 (9alpha-Hydroxyandrosta-1,4-diene-3,17-dione<=>3-Hydroxy-9,10-secoandrosta-1,3,5(10)-triene-9,17-dione), no gene assigned.

Benzoxazinoid biosynthesis
- Indoleglycerol phosphate <=> Indole + D-Glyceraldehyde 3-phosphate in the C 00001. R02340 (Indoleglycerolphosphate<=>Indole+D-Glyceraldehyde3-phosphate), encoded by PP_0084.

Vitamin B6 metabolism
- O-Phospho-4-hydroxy-L-threonine + H2O <=> 4-Hydroxy-L-threonine + Orthophosphate in the C 00001. R05086 (O-Phospho-4-hydroxy-L-threonine+H2O<=>4-Hydroxy-L-threonine+Orthophosphate), encoded by PP_1471 or PP_0662.
- 2-Amino-3-oxo-4-phosphonooxybutyrate <=> CO2 + 3-Amino-2-oxopropyl phosphate in the C 00001. R07406 (2-Amino-3-oxo-4-phosphonooxybutyrate<=>3-Amino-2-oxopropylphosphate+CO2), no gene assigned.

Terpenoid backbone biosynthesis
- 5 Isopentenyl diphosphate + trans,trans-Farnesyl diphosphate <=> all-trans-Octaprenyl diphosphate + 5 Diphosphate in the C 00001. R09248 (trans,trans-Farnesyldiphosphate+5Isopentenyldiphosphate<=>all-trans-Octaprenyldiphosphate+5Diphosphate), encoded by PP_0687.
- 2 Acetyl-CoA <=> CoA + Acetoacetyl-CoA in the C 00001. R00238 (2Acetyl-CoA<=>CoA+Acetoacetyl-CoA), encoded by PP_2215 or PP_0582 or PP_4636.

Biosynthesis of siderophore group nonribosomal peptides
- Isochorismate + H2O <=> Pyruvate + (2S,3S)-2,3-Dihydro-2,3-dihydroxybenzoate in the C 00001. R03037 (Isochorismate+H2O<=>(2S,3S)-2,3-Dihydro-2,3-dihydroxybenzoate+Pyruvate), encoded by PP_3806.

Insect hormone biosynthesis
- 2-trans,6-trans-Farnesal + NAD+ + H2O <=> Farnesoic acid + H+ + NADH in the C 00001. R08146 (2-trans,6-trans-Farnesal+NAD++H2O<=>Farnesoicacid+NADH+H+), encoded by PP_0545 or PP_2487.

Biosynthesis of unsaturated fatty acids
- (3R,6Z,9Z,12Z,15Z,18Z,21Z)-3-Hydroxytetracosahexaenoyl-CoA <=> (2E,6Z,9Z,12Z,15Z,18Z,21Z)-Tetracosaheptaenoyl-CoA + H2O in the C 00001. R07935 ((3R,6Z,9Z,12Z,15Z,18Z,21Z)-3-Hydroxytetracosahexaenoyl-CoA<=>(2E,6Z,9Z,12Z,15Z,18Z,21Z)-Tetracosaheptaenoyl-CoA+H2O), encoded by PP_4552 or PP_3000.
- (3R,6Z,9Z,12Z,15Z,18Z)-3-Hydroxytetracosapentaenoyl-CoA <=> (2E,6Z,9Z,12Z,15Z,18Z)-Tetracosahexaenoyl-CoA + H2O in the C 00001. R07951 ((3R,6Z,9Z,12Z,15Z,18Z)-3-Hydroxytetracosapentaenoyl-CoA<=>(2E,6Z,9Z,12Z,15Z,18Z)-Tetracosahexaenoyl-CoA+H2O), encoded by PP_4552 or PP_3000.

Geraniol degradation
- (2E)-5-Methylhexa-2,4-dienoyl-CoA + H2O <=> 3-Hydroxy-5-methylhex-4-enoyl-CoA in the C 00001. R08093 ((2E)-5-Methylhexa-2,4-dienoyl-CoA+H2O<=>3-Hydroxy-5-methylhex-4-enoyl-CoA), encoded by PP_3283 or PP_3284 or PP_2217 or PP_1412 or PP_3358 or PP_3732.
- 3-Hydroxy-3-(4-methylpent-3-en-1-yl)glutaryl-CoA <=> 7-Methyl-3-oxo-6-octenoyl-CoA + Acetate in the C 00001. R08090 (3-Hydroxy-3-(4-methylpent-3-en-1-yl)glutaryl-CoA<=>7-Methyl-3-oxo-6-octenoyl-CoA+Acetate), encoded by PP_3540 or PP_3394.

Aminoacyl-tRNA biosynthesis
- L-Alanine + tRNA(Ala) + ATP <=> L-Alanyl-tRNA + Diphosphate + AMP in the C 00001. R03038 (ATP+L-Alanine+tRNA(Ala)<=>AMP+Diphosphate+L-Alanyl-tRNA), encoded by PP_1111.

Biosynthesis of type II polyketide products
- NAD+ + Reduced FMN <=> H+ + NADH + FMN in the C 00001. R05705 (ReducedFMN+NAD+<=>FMN+NADH+H+), encoded by PP_3647.
- Tetrangomycin <=> Tetrangulol + H2O in the C 00001. R06650 (Tetrangomycin<=>Tetrangulol+H2O), no gene assigned.

Nitrotoluene degradation
- 4 4-Hydroxylamino-2,6-dinitrotoluene + Oxygen <=> 2 2,2'',6,6''-Tetranitro-4,4''-azoxytoluene + 4 H2O in the C 00001. R08020 (44-Hydroxylamino-2,6-dinitrotoluene+Oxygen<=>22,2',6,6'-Tetranitro-4,4'-azoxytoluene+4H2O), no gene assigned.

Phosphonate and phosphinate metabolism
- Acetyl-CoA + Demethylphosphinothricin <=> CoA + N-Acetyldemethylphosphinothricin in the C 00001. R08871 (Demethylphosphinothricin+Acetyl-CoA<=>N-Acetyldemethylphosphinothricin+CoA), encoded by PP_1924.
- Acetyl-CoA + L-Phosphinothricin <=> CoA + N-Acetylphosphinothricin in the C 00001. R08938 (Acetyl-CoA+L-Phosphinothricin<=>CoA+N-Acetylphosphinothricin), encoded by PP_1924.

Penicillin and cephalosporin biosynthesis
- Penicillin + H2O <=> Penicilloic acid in the C 00001. R06363 (Penicillin+H2O<=>Penicilloicacid), encoded by PP_0863.

D-Arginine and D-ornithine metabolism
- D-Arginine + Acceptor + H2O <=> 5-Guanidino-2-oxopentanoate + Ammonia + Reduced acceptor in the C 00001. R11018 (D-Arginine+Acceptor+H2O<=>5-Guanidino-2-oxopentanoate+Ammonia+Reducedacceptor), encoded by PP_2246.

Non enzymatic
- 2 2,3,6-Trihydroxypyridine + 2 Oxygen <=> Blue pigment + 2 Hydrogen peroxide in the C 00001. R07948 (22,3,6-Trihydroxypyridine+2Oxygen<=>Bluepigment+2Hydrogenperoxide), no gene assigned.

D-Glutamine and D-glutamate metabolism
- L-Glutamine + H2O <=> Ammonia + L-Glutamate in the C 00001. R00256 (L-Glutamine+H2O<=>L-Glutamate+Ammonia), encoded by PP_5075 or PP_1842 or PP_0269 or PP_1374 or PP_1750.
- L-Glutamate + H2O + NADP+ <=> Ammonia + 2-Oxoglutarate + H+ + NADPH in the C 00001. R00248 (L-Glutamate+NADP++H2O<=>2-Oxoglutarate+Ammonia+NADPH+H+), encoded by PP_0269 or PP_1374 or PP_0675 or PP_5075.

Biosynthesis of secondary metabolites - unclassified
- 3alpha-Hydroxy-3,5-dihydromonacolin L acid <=> Monacolin L acid + H2O in the C 00001. R10792 (3alpha-Hydroxy-3,5-dihydromonacolinLacid<=>MonacolinLacid+H2O), no gene assigned.
- Acetyl-CoA + L-Serine <=> CoA + O-Acetyl-L-serine in the C 00001. R00586 (L-Serine+Acetyl-CoA<=>O-Acetyl-L-serine+CoA), encoded by PP_0228.

Streptomycin biosynthesis
- D-Glucose 1-phosphate <=> D-Glucose 6-phosphate in the C 00001. R08639 (D-Glucose1-phosphate<=>D-Glucose6-phosphate), encoded by PP_1777.

Monoterpenoid biosynthesis
- 1,6,6-Trimethyl-2,7-dioxabicyclo[3.2.2]nonan-3-one <=> 4,5-Dihydro-5,5-dimethyl-4-(3-oxobutyl)furan-2(3H)-one in the C 00001. R04578 (1,6,6-Trimethyl-2,7-dioxabicyclo[3.2.2]nonan-3-one<=>4,5-Dihydro-5,5-dimethyl-4-(3-oxobutyl)furan-2(3H)-one), no gene assigned.

Monobactam biosynthesis
- Pyruvate + L-Aspartate 4-semialdehyde <=> (2S,4S)-4-Hydroxy-2,3,4,5-tetrahydrodipicolinate + H2O in the C 00001. R10147 (L-Aspartate4-semialdehyde+Pyruvate<=>(2S,4S)-4-Hydroxy-2,3,4,5-tetrahydrodipicolinate+H2O), encoded by PP_2036 or PP_1257.

Inositol phosphate metabolism
- 3-Oxopropanoate + CoA + NAD+ <=> Acetyl-CoA + CO2 + H+ + NADH in the C 00001. R00705 (3-Oxopropanoate+CoA+NAD+<=>Acetyl-CoA+CO2+NADH+H+), encoded by PP_0597.

D-Alanine metabolism
- L-Alanine <=> D-Alanine in the C 00001. R00401 (L-Alanine<=>D-Alanine), encoded by PP_2457.

C5-Branched dibasic acid metabolism
- (S)-2-Acetolactate + CO2 <=> 2 Pyruvate in the C 00001. R00226 ((S)-2-Acetolactate+CO2<=>2Pyruvate), encoded by PP_1157.

Naphthalene degradation
- 1-Hydroxymethylnaphthalene + NAD+ <=> 1-Naphthaldehyde + H+ + NADH in the C 00001. R06917 (1-Hydroxymethylnaphthalene+NAD+<=>1-Naphthaldehyde+NADH+H+), encoded by PP_3839.
- (2-Naphthyl)methanol + NAD+ <=> 2-Naphthaldehyde + H+ + NADH in the C 00001. R06927 ((2-Naphthyl)methanol+NAD+<=>2-Naphthaldehyde+NADH+H+), encoded by PP_3839.

Carbon fixation in photosynthetic organisms
- (S)-Malate + NADP+ <=> Pyruvate + CO2 + H+ + NADPH in the C 00001. R00216 ((S)-Malate+NADP+<=>Pyruvate+CO2+NADPH+H+), encoded by PP_5085.